Linoleic acid metabolism in Arthrobacter phenanthrenivorans (strain DSM 18606 / JCM 16027 / LMG 23796 / Sphe3)
Subsystem of Path2Models BMID000000141893, a genome-scale metabolic model of Arthrobacter phenanthrenivorans (strain DSM 18606 / JCM 16027 / LMG 23796 / Sphe3). It holds 1 reaction and 2 genes.
The model assigns no subsystems; reactions are grouped by the KEGG pathway of their KEGG reaction, so a group may be only a fragment of its pathway. Arrows are two-way because the pipeline did not curate directions.

1. Linoleoyl-CoA,hydrogen-donor:oxygen oxidoreductase, EC 1.14.19.-, 1.14.19.3
   2 H2O + gamma-linolenate + an oxidized electron acceptor ⇌ AH2 + linoleate + dioxygen  (intracellular)
   Genes: Asphe3_33730 or MetaCyc_GJHZ_3365_MONOMER

Genes: Asphe3_33730, MetaCyc_GJHZ_3365_MONOMER